Lysine biosynthesis in an organism or community that the file does not name
Subsystem of iGEL601 (margu2/iGEL604-GEM), a genome-scale metabolic model of an organism or community that the file does not name. It holds 16 reactions and 14 genes.
The model file names no subsystems; reactions are grouped by the subsystem or pathway that their identifiers have in BiGG, VMH, KEGG or MetaCyc, so a group may be only a fragment of its pathway.

1. acetyl-CoA:2-oxoglutarate C-acetyltransferase (thioester-hydrolysing, carboxymethyl forming)
   H2O + Acetyl-CoA + 2-Oxoglutarate => CoA + H+ + (R)-2-Hydroxybutane-1,2,4-tricarboxylate
   Genes: IB49_05170

2. (1R,2S)-1-hydroxybutane-1,2,4-tricarboxylate:NAD+ oxidoreductase (decarboxylating);
   NAD+ + Homoisocitrate <=> NADH + CO2 + 2-Oxoadipate
   Genes: IB49_05165

3. L-2-aminoadipate:2-oxoglutarate aminotransferase
   2-Oxoglutarate + L-2-Aminoadipate <=> L-Glutamate + 2-Oxoadipate
   Genes: IB49_13970

4. Acetyl-L,L-diaminopimelate aminotransferase
   2-Oxoglutarate + N6-Acetyl-LL-2,6-diaminoheptanedioate <=> L-Glutamate + N-Acetyl-L-2-amino-6-oxopimelate
   Genes: IB49_06635

5. N-Succinyl-L-2,6-diaminoheptanedioate:2-oxoglutarate amino-transferase
   2-Oxoglutarate + N-Succinyl-LL-2,6-diaminoheptanedioate <=> L-Glutamate + N-Succinyl-2-L-amino-6-oxoheptanedioate
   Genes: IB49_06635 or IB49_11235

6. Acetyl-CoA:L-2,3,4,5-tetrahydrodipicolinate N2-acetyltransferase
   H2O + Acetyl-CoA + 2,3,4,5-Tetrahydrodipicolinate <=> CoA + N-Acetyl-L-2-amino-6-oxopimelate
   Genes: IB49_15520

7. N6-Acetyl-LL-2,6-diaminoheptanedioate amidohydrolase
   H2O + N6-Acetyl-LL-2,6-diaminoheptanedioate <=> Acetate + LL-2,6-Diaminoheptanedioate
   Genes: IB49_15525

8. N-Succinyl-LL-2,6-diaminoheptanedioate amidohydrolase
   H2O + N-Succinyl-LL-2,6-diaminoheptanedioate <=> Succinate + LL-2,6-Diaminoheptanedioate
   Genes: IB49_06015

9. LL-2,6-Diaminoheptanedioate 2-epimerase
   LL-2,6-Diaminoheptanedioate <=> meso-2,6-Diaminoheptanedioate
   Genes: IB49_06885

10. meso-2,6-diaminoheptanedioate carboxy-lyase (L-lysine-forming)
   H+ + meso-2,6-Diaminoheptanedioate <=> CO2 + L-Lysine
   Genes: IB49_03300

11. UDP-N-acetylmuramoyl-L-alanyl-D-glutamate:(L)-meso-2,6-diaminoheptanedioate gamma-ligase (ADP-forming);
   ATP + meso-2,6-Diaminoheptanedioate + UDP-N-acetylmuramoyl-L-alanyl-D-glutamate => ADP + Orthophosphate + H+ + UDP-N-acetylmuramoyl-L-alanyl-gamma-D-glutamyl-meso-2,6-diaminopimelate
   Genes: IB49_15845

12. UDP-N-acetylmuramoyl-L-alanyl-D-glutamyl-meso-2,6-diaminoheptanedioate:D-alanyl-D-alanine ligase(ADP-forming)
   ATP + D-Alanyl-D-alanine + UDP-N-acetylmuramoyl-L-alanyl-gamma-D-glutamyl-meso-2,6-diaminopimelate => ADP + Orthophosphate + H+ + UDP-N-acetylmuramoyl-L-alanyl-D-glutamyl-6-carboxy-L-lysyl-D-alanyl-D-alanine
   Genes: IB49_15845

13. LL-2,6-diaminoheptanedioate:2-oxoglutarate aminotransferase
   2-Oxoglutarate + LL-2,6-Diaminoheptanedioate => H2O + L-Glutamate + H+ + 2,3,4,5-Tetrahydrodipicolinate
   Genes: IB49_15040

14. 2,3,4,5-tetrahydrodipicolinate:NADP+ 4-oxidoreductase
   H2O + NADP+ + 2,3,4,5-Tetrahydrodipicolinate <=> NADPH + H+ + (2S,4S)-4-Hydroxy-2,3,4,5-tetrahydrodipicolinate
   Genes: IB49_02690

15. Succinyl-CoA:2,3,4,5-tetrahydropyridine-2,6-dicarboxylate
   H2O + Succinyl-CoA + 2,3,4,5-Tetrahydrodipicolinate => CoA + N-Succinyl-2-L-amino-6-oxoheptanedioate
   Genes: IB49_15520

16. L-aspartate-4-semialdehyde hydro-lyase [adding pyruvate and cyclizing; (2S,4S)-4-hydroxy-2,3,4,5-tetrahydrodipicolinate-forming]
   Pyruvate + L-Aspartate 4-semialdehyde => H2O + H+ + (2S,4S)-4-Hydroxy-2,3,4,5-tetrahydrodipicolinate
   Genes: IB49_16620

Genes: IB49_05170, IB49_03300, IB49_05165, IB49_13970, IB49_15525, IB49_06015, IB49_06885, IB49_15845, IB49_02690, IB49_15520, IB49_06635, IB49_11235, IB49_15040, IB49_16620